Galactose metabolism in Streptococcus agalactiae GD201008 001
Subsystem of AGORA2 Streptococcus agalactiae GD201008 001, a genome-scale metabolic model of Streptococcus agalactiae GD201008 001, version 2.01. It holds 8 reactions and 12 genes.

1. 2-dehydro-3-deoxy-6-phosphogalactonate aldolase (DDPGALA), EC 4.1.2.21
   2-Dehydro-3-deoxy-D-galactonate 6-phosphate ⇌ Glyceraldehyde 3-phosphate + Pyruvate  (cytosol)
   Genes: A964_RS05670 or WP_000358074.1

2. Tagatose-bisphosphate aldolase (TGBPA), EC 4.1.2.40
   D-Tagatose 1,6-biphosphate ⇌ Dihydroxyacetone phosphate + Glyceraldehyde 3-phosphate  (cytosol)
   Genes: A964_RS09140

3. galactose-6-phosphate isomerase (GAL6PI), EC 5.3.1.26
   6-Phospho-D-galactose ⇌ D-Tagatose 6-phosphate  (cytosol)
   Genes: A964_RS09155 or A964_RS09150

4. Galactokinase (GALK), EC 2.7.1.6
   ATP + D-Galactose → ADP + D-galactopyranose 1-phosphate + H+  (cytosol)

5. Galactose-1-Phosphate Uridylyltransferase (GALT), EC 2.7.7.10, 2.7.7.64
   D-galactopyranose 1-phosphate + H+ + UTP ⇌ Diphosphate + UDP-D-galactose(2-)  (cytosol)
   Genes: A964_RS08580 or A964_RS02660 or WP_000978442.1

6. UDPglucose 4-Epimerase (UDPG4E), EC 5.1.3.2
   UDPglucose ⇌ UDP-D-galactose(2-)  (cytosol)
   Genes: A964_RS09115 or A964_RS02665

7. UDPglucose-Hexose-1-Phosphate Uridylyltransferase (UGLT), EC 2.7.7.12
   D-galactopyranose 1-phosphate + UDPglucose ⇌ D-Glucose 1-phosphate + UDP-D-galactose(2-)  (cytosol)

8. UTP-Glucose-1-Phosphate Uridylyltransferase (GALU), EC 2.7.7.9
   D-Glucose 1-phosphate + H+ + UTP ⇌ Diphosphate + UDPglucose  (cytosol)
   Genes: A964_RS02380 or WP_000868274.1